One subsystem of Path2Models BMID000000140667, a genome-scale metabolic model of Desulfotomaculum acetoxidans (strain ATCC 49208 / DSM 771 / VKM B-1644): 6 reactions and 8 genes.
The model assigns no subsystems; reactions are grouped by the KEGG pathway of their KEGG reaction, so a group may be only a fragment of its pathway. Arrows are two-way because the pipeline did not curate directions.

- H(+) + 5'-S-methyl-5'-thioadenosine + spermine(4+) <=> spermidine(3+) + S-adenosylmethioninaminium in the intracellular. S-adenosylmethioninamine:spermidine 3-aminopropyltransferase (EC 2.5.1.16, 2.5.1.22), encoded by Dtox_3567 or MetaCyc_GHUF_3654_MONOMER.
- H(+) + diphosphate(3-) + AMP + (R)-pantothenate <=> beta-alanine zwitterion + ATP + (R)-pantoate in the intracellular. (R)-Pantoate:beta-alanine ligase (AMP-forming) (EC 6.3.2.1), encoded by Dtox_0241 or MetaCyc_GHUF_246_MONOMER.
- H(+) + L-aspartate(1-) <=> CO(2) + beta-alanine zwitterion in the intracellular. L-aspartate 1-carboxy-lyase (beta-alanine-forming) (EC 4.1.1.11, 4.1.1.15), encoded by Dtox_0242 or MetaCyc_GHUF_247_MONOMER.
- 2 H(+) + H2O + N-carbamoyl-beta-alaninate <=> CO(2) + beta-alanine zwitterion + NH4(+) in the intracellular. N-Carbamoyl-beta-alanine amidohydrolase (EC 3.5.1.6), encoded by MetaCyc_GHUF_1855_MONOMER.
- H(+) + uracil + NADPH <=> NADP(+) + 5,6-dihydrouracil in the intracellular. 5,6-Dihydrouracil:NADP+ oxidoreductase (EC 1.3.1.1, 1.3.1.2), no gene assigned.
- H2O + 5,6-dihydrouracil <=> H(+) + N-carbamoyl-beta-alaninate in the intracellular. 5,6-Dihydrouracil amidohydrolase (EC 3.5.2.2), encoded by MetaCyc_GHUF_2189_MONOMER.

Genes: Dtox_3567, MetaCyc_GHUF_3654_MONOMER, Dtox_0241, MetaCyc_GHUF_246_MONOMER, Dtox_0242, MetaCyc_GHUF_247_MONOMER, MetaCyc_GHUF_2189_MONOMER, MetaCyc_GHUF_1855_MONOMER

Subsystem: beta-Alanine metabolism